One subsystem of 879307.3 (emmamglass/bacterialvaginosis_interactions), a genome-scale metabolic model of Gardnerella vaginalis 315-A: 3 reactions and 5 genes.
The model file names no subsystems; reactions are grouped by the subsystem or pathway that their identifiers have in BiGG, VMH, KEGG or MetaCyc, so a group may be only a fragment of its pathway.
Identifiers like gvh:HMPREF9231_0807 are KEGG genes, often of other species, which seem to stand in for this genome's matching genes.

1. ATP:carbamate phosphotransferase, EC 2.7.2.2
   Carbamate + ATP <=> ADP + Carbamoylphosphate  (cytosol)
   Genes: gvh:HMPREF9231_0807 or gvg:HMPREF0421_20758 or haxi:HAALTHF_04080n

2. reduced ferredoxin:dinitrogen oxidoreductase (ATP-hydrolysing), EC 1.18.6.1
   N2 + 16 H2O + 16 ATP + 8 Reducedferredoxin <=> H2 + 16 ADP + 16 Phosphate + 2 NH3 + 6 H+ + 8 Oxidizedferredoxin  (cytosol)
   Genes: cyp:PCC8801_1785

3. ammonium-hydroxide:NADP+ oxidoreductase, EC 1.7.1.4
   Nitrite + 3 NADH + 4 H+ => NH4OH + H2O + 3 NAD  (cytosol)
   Genes: mah:MEALZ_2286

Subsystem: Nitrogen metabolism